D-Glutamine and D-glutamate metabolism in an organism or community that the file does not name
Subsystem of irreversible_cochliobolus_maize_leaf_community (niazchebuet/mazie_CH), a genome-scale metabolic model of an organism or community that the file does not name. It holds 10 reactions.
The model file names no subsystems; reactions are grouped by the subsystem or pathway that their identifiers have in BiGG, VMH, KEGG or MetaCyc, so a group may be only a fragment of its pathway.

- Glt → D-Glutamate in the mitochondrion. glutamate racemase (fwd), no gene assigned.
- D-Glutamate → Glt in the mitochondrion. glutamate racemase (rev), no gene assigned.
- Glt → D-Glutamate in the compartment p. glutamate racemase (fwd), no gene assigned.
- D-Glutamate → Glt in the compartment p. glutamate racemase (rev), no gene assigned.
- Glt → D-Glutamate in the compartment x. glutamate racemase (fwd), no gene assigned.
- D-Glutamate → Glt in the compartment x. glutamate racemase (rev), no gene assigned.
- Glt → D-Glutamate in the nucleus. glutamate racemase (fwd), no gene assigned.
- D-Glutamate → Glt in the nucleus. glutamate racemase (rev), no gene assigned.
- Glt → D-Glutamate in the q. glutamate racemase (fwd), no gene assigned.
- D-Glutamate → Glt in the q. glutamate racemase (rev), no gene assigned.